Carbon metabolism - Pedobacter aquae
KEGG pathway pej01200
Organism: Pedobacter aquae (Prokaryotes > Bacteria > Bacteroidota > Pedobacter)
The steps and any description are KEGG's general ones. This genome's genes are matched to them by orthology.
Class: Pathway map

Carbon metabolism is the most basic aspect of life. This map presents an overall view of central carbon metabolism, where the number of carbons is shown for each compound denoted by a circle, excluding a cofactor (CoA, CoM, THF, or THMPT) that is replaced by an asterisk. The map contains carbon utilization pathways of glycolysis (map00010), pentose phosphate pathway (map00030), and citrate cycle (map00020), and six known carbon fixation pathways (map00710 and map00720) as well as some pathways of methane metabolism (map00680). The six carbon fixation pathways are: (1) reductive pentose phosphate cycle (Calvin cycle) in plants and cyanobacteria that perform oxygenic photosynthesis, (2) reductive citrate cycle in photosynthetic green sulfur bacteria and some chemolithoautotrophs, (3) 3-hydroxypropionate bi-cycle in photosynthetic green nonsulfur bacteria, two variants of 4-hydroxybutyrate pathways in Crenarchaeota called (4) hydroxypropionate-hydroxybutyrate cycle and (5) dicarboxylate-hydroxybutyrate cycle, and (6) reductive acetyl-CoA pathway in methanogenic bacteria.

Pentose phosphate pathway (Pentose phosphate cycle) (module M00004, complete in this genome):
1. beta-D-Glucose 6-phosphate => D-Glucono-1,5-lactone 6-phosphate. beta-D-Glucose 6-phosphate + NADP+ <=> D-Glucono-1,5-lactone 6-phosphate + NADPH + H+ (R02736, EC 1.1.1.363, 1.1.1.49). Catalysed by glucose-6-phosphate 1-dehydrogenase: zwf (FYC62_13635). Alternatively: beta-D-Glucose 6-phosphate + NAD+ <=> D-Glucono-1,5-lactone 6-phosphate + NADH + H+ (R10907, EC 1.1.1.363). Catalysed by glucose-6-phosphate 1-dehydrogenase: zwf.
2. D-Glucono-1,5-lactone 6-phosphate => 6-Phospho-D-gluconate. D-Glucono-1,5-lactone 6-phosphate + H2O <=> 6-Phospho-D-gluconate (R02035, EC 3.1.1.31). Catalysed by 6-phosphogluconolactonase: pgl (FYC62_13630); 6-phosphogluconolactonase: FYC62_01250.
3. 6-Phospho-D-gluconate => D-Ribulose 5-phosphate. 6-Phospho-D-gluconate + NADP+ <=> D-Ribulose 5-phosphate + CO2 + NADPH + H+ (R01528, EC 1.1.1.44). Catalysed by 6-phosphogluconate dehydrogenase: gnd (FYC62_09835). Alternatively: 6-Phospho-D-gluconate + NAD+ <=> D-Ribulose 5-phosphate + CO2 + NADH + H+ (R10221, EC 1.1.1.343). Catalysed by 6-phosphogluconate dehydrogenase: gnd.
4. D-Ribulose 5-phosphate <=> D-Xylulose 5-phosphate (R01529, EC 5.1.3.1). Catalysed by ribulose-phosphate 3-epimerase: FYC62_07540.
5. From the product of step 3: D-Ribulose 5-phosphate <=> D-Ribose 5-phosphate. D-Ribose 5-phosphate <=> D-Ribulose 5-phosphate (R01056, EC 5.3.1.6). Catalysed by ribose 5-phosphate isomerase B: rpiB (FYC62_14750).
6. D-Ribose 5-phosphate + D-Xylulose 5-phosphate <=> Sedoheptulose 7-phosphate + D-Glyceraldehyde 3-phosphate. Sedoheptulose 7-phosphate + D-Glyceraldehyde 3-phosphate <=> D-Ribose 5-phosphate + D-Xylulose 5-phosphate (R01641, EC 2.2.1.1). Catalysed by transketolase: FYC62_01700, FYC62_01705.
7. Sedoheptulose 7-phosphate + D-Glyceraldehyde 3-phosphate <=> D-Erythrose 4-phosphate + D-Fructose 6-phosphate (R08575, EC 2.2.1.2). Catalysed by transaldolase: fsa (FYC62_06085).
8. D-Erythrose 4-phosphate + D-Xylulose 5-phosphate <=> D-Fructose 6-phosphate + D-Glyceraldehyde 3-phosphate. D-Fructose 6-phosphate + D-Glyceraldehyde 3-phosphate <=> D-Erythrose 4-phosphate + D-Xylulose 5-phosphate (R01067, EC 2.2.1.1). Catalysed by transketolase: FYC62_01700, FYC62_01705.
9. D-Fructose 6-phosphate <=> alpha-D-Glucose 6-phosphate. alpha-D-Glucose 6-phosphate <=> D-Fructose 6-phosphate (R13199, EC 5.3.1.9). Catalysed by glucose-6-phosphate isomerase: FYC62_16145.
10. alpha-D-Glucose 6-phosphate <=> beta-D-Glucose 6-phosphate (R02739, EC 5.3.1.9). Catalysed by glucose-6-phosphate isomerase: FYC62_16145.

Citrate cycle (TCA cycle, Krebs cycle) (module M00009, complete in this genome):
1. Acetyl-CoA + Oxaloacetate <=> Citrate. Citrate + CoA <=> Acetyl-CoA + H2O + Oxaloacetate (R00351, EC 2.3.3.1). Catalysed by citrate synthase: FYC62_04670.
2. Citrate => Isocitrate. Citrate <=> cis-Aconitate + H2O (R01325, EC 4.2.1.3). Catalysed by aconitate hydratase: FYC62_00070. Then: Isocitrate <=> cis-Aconitate + H2O (R01900, EC 4.2.1.3). Catalysed by aconitate hydratase: FYC62_00070. Alternatively: Citrate <=> Isocitrate (R01324, EC 4.2.1.3). Catalysed by aconitate hydratase: FYC62_00070.
3. Isocitrate => 2-Oxoglutarate. Isocitrate + NADP+ <=> Oxalosuccinate + NADPH + H+ (R01899, EC 1.1.1.42). Catalysed by isocitrate dehydrogenase: FYC62_09600, FYC62_13995. Then: Oxalosuccinate <=> 2-Oxoglutarate + CO2 (R00268, EC 1.1.1.42). Catalysed by isocitrate dehydrogenase: FYC62_09600, FYC62_13995. Alternatively: Isocitrate + NADP+ <=> 2-Oxoglutarate + CO2 + NADPH + H+ (R00267, EC 1.1.1.42). Catalysed by isocitrate dehydrogenase: FYC62_09600, FYC62_13995.
4. 2-Oxoglutarate + Enzyme N6-(lipoyl)lysine => [Dihydrolipoyllysine-residue succinyltransferase] S-succinyldihydrolipoyllysine. 2-Oxoglutarate + Thiamin diphosphate <=> 3-Carboxy-1-hydroxypropyl-ThPP + CO2 (R00621, EC 1.2.4.2). Catalysed by 2-oxoglutarate dehydrogenase E1 component: FYC62_11075. Then: 3-Carboxy-1-hydroxypropyl-ThPP + Enzyme N6-(lipoyl)lysine <=> [Dihydrolipoyllysine-residue succinyltransferase] S-succinyldihydrolipoyllysine + Thiamin diphosphate (R03316, EC 1.2.4.2). Catalysed by 2-oxoglutarate dehydrogenase E1 component: FYC62_11075. Alternatively: 2-Oxoglutarate + Enzyme N6-(lipoyl)lysine <=> [Dihydrolipoyllysine-residue succinyltransferase] S-succinyldihydrolipoyllysine + CO2 (R01700, EC 1.2.4.2). Catalysed by 2-oxoglutarate dehydrogenase E1 component: FYC62_11075.
5. [Dihydrolipoyllysine-residue succinyltransferase] S-succinyldihydrolipoyllysine => Succinyl-CoA + Enzyme N6-(dihydrolipoyl)lysine. Succinyl-CoA + Enzyme N6-(dihydrolipoyl)lysine <=> CoA + [Dihydrolipoyllysine-residue succinyltransferase] S-succinyldihydrolipoyllysine (R02570, EC 2.3.1.61). Catalysed by 2-oxoglutarate dehydrogenase E2 component (dihydrolipoamide succinyltransferase): FYC62_07455, odhB (FYC62_11070).
6. Enzyme N6-(dihydrolipoyl)lysine => Enzyme N6-(lipoyl)lysine. Enzyme N6-(dihydrolipoyl)lysine + NAD+ <=> Enzyme N6-(lipoyl)lysine + NADH + H+ (R07618, EC 1.8.1.4). Catalysed by dihydrolipoyl dehydrogenase: lpdA (FYC62_08260).
7. Succinyl-CoA <=> Succinate. ATP + Succinate + CoA <=> ADP + Orthophosphate + Succinyl-CoA (R00405, EC 6.2.1.5). Catalysed by succinyl-CoA synthetase alpha subunit: sucD (FYC62_00095); succinyl-CoA synthetase beta subunit: sucC (FYC62_05130).
8. Succinate <=> Fumarate. Quinone + Succinate <=> Hydroquinone + Fumarate (R02164, EC 1.3.5.1). Catalysed by succinate dehydrogenase flavoprotein subunit: FYC62_13795; succinate dehydrogenase iron-sulfur subunit: FYC62_13800; succinate dehydrogenase cytochrome b subunit: FYC62_13790.
9. Fumarate <=> (S)-Malate. (S)-Malate <=> Fumarate + H2O (R01082, EC 4.2.1.2). Catalysed by fumarate hydratase, class II: fumC (FYC62_12310).
10. (S)-Malate <=> Oxaloacetate. (S)-Malate + NAD+ <=> Oxaloacetate + NADH + H+ (R00342, EC 1.1.1.37). Catalysed by malate dehydrogenase: mdh (FYC62_01650).

Glycolysis, core module involving three-carbon compounds (module M00002, complete in this genome):
1. Glycerone phosphate <=> D-Glyceraldehyde 3-phosphate. D-Glyceraldehyde 3-phosphate <=> Glycerone phosphate (R01015, EC 5.3.1.1). Catalysed by triosephosphate isomerase (TIM): FYC62_07960.
2. D-Glyceraldehyde 3-phosphate <=> 3-Phospho-D-glyceroyl phosphate. D-Glyceraldehyde 3-phosphate + Orthophosphate + NAD+ <=> 3-Phospho-D-glyceroyl phosphate + NADH + H+ (R01061, EC 1.2.1.12). Catalysed by glyceraldehyde 3-phosphate dehydrogenase (phosphorylating): gap (FYC62_09250), gap (FYC62_09630).
3. 3-Phospho-D-glyceroyl phosphate <=> 3-Phospho-D-glycerate. ATP + 3-Phospho-D-glycerate <=> ADP + 3-Phospho-D-glyceroyl phosphate (R01512, EC 2.7.2.3). Catalysed by phosphoglycerate kinase: FYC62_09620.
4. 3-Phospho-D-glycerate <=> 2-Phospho-D-glycerate. 2-Phospho-D-glycerate <=> 3-Phospho-D-glycerate (R01518, EC 5.4.2.12). Catalysed by 2,3-bisphosphoglycerate-independent phosphoglycerate mutase: FYC62_02050.
5. 2-Phospho-D-glycerate <=> Phosphoenolpyruvate. 2-Phospho-D-glycerate <=> Phosphoenolpyruvate + H2O (R00658, EC 4.2.1.11). Catalysed by enolase 1/2/3: FYC62_09855.
6. Phosphoenolpyruvate => Pyruvate. ATP + Pyruvate <=> ADP + Phosphoenolpyruvate (R00200, EC 2.7.1.40). Catalysed by pyruvate kinase: pyk (FYC62_14590).

Glycine cleavage system (module M00621, complete in this genome):
1. Glycine + Lipoylprotein <=> [Protein]-S8-aminomethyldihydrolipoyllysine + CO2 (R03425, EC 1.4.4.2). Catalysed by glycine cleavage system P protein (glycine dehydrogenase): gcvP (FYC62_10085).
2. [Protein]-S8-aminomethyldihydrolipoyllysine + Tetrahydrofolate <=> Dihydrolipoylprotein + 5,10-Methylenetetrahydrofolate + Ammonia (R04125, EC 2.1.2.10). Catalysed by glycine cleavage system T protein (aminomethyltransferase): gcvT (FYC62_14905).
3. Dihydrolipoylprotein => Lipoylprotein. Dihydrolipoylprotein + NAD+ <=> Lipoylprotein + NADH + H+ (R03815, EC 1.8.1.4). Catalysed by dihydrolipoyl dehydrogenase: lpdA.
4. From the substrate of step 2: Glycine + Tetrahydrofolate => Ammonia + 5,10-Methylenetetrahydrofolate. Glycine + Tetrahydrofolate + NAD+ <=> 5,10-Methylenetetrahydrofolate + Ammonia + CO2 + NADH + H+ (R01221, EC 1.4.1.27). Catalysed by glycine cleavage system P protein (glycine dehydrogenase): gcvP; dihydrolipoyl dehydrogenase: lpdA; glycine cleavage system T protein (aminomethyltransferase): gcvT; glycine cleavage system H protein: gcvH (FYC62_11395).

Glycolysis (Embden-Meyerhof pathway), glucose => pyruvate (module M00001, partly present):
1. alpha-D-Glucose => alpha-D-Glucose 6-phosphate. Polyphosphate + alpha-D-Glucose <=> Polyphosphate + alpha-D-Glucose 6-phosphate (R02189, EC 2.7.1.63). Catalysed by polyphosphate glucokinase: FYC62_13640.
2. alpha-D-Glucose 6-phosphate <=> D-Fructose 6-phosphate. Reaction R13199 (FYC62_16145), as in step 9 of module M00004.
3. D-Fructose 6-phosphate => D-Fructose 1,6-bisphosphate. ATP + D-Fructose 6-phosphate <=> ADP + D-Fructose 1,6-bisphosphate (R00756, EC 2.7.1.11). Catalysed by 6-phosphofructokinase 1: pfkA (FYC62_09240), pfkA (FYC62_12610).
4. D-Fructose 1,6-bisphosphate <=> Glycerone phosphate + D-Glyceraldehyde 3-phosphate. Reaction R01068. No gene is listed for this step.
5. Glycerone phosphate <=> D-Glyceraldehyde 3-phosphate. Reaction R01015 (FYC62_07960), as in step 1 of module M00002.
6. D-Glyceraldehyde 3-phosphate <=> 3-Phospho-D-glyceroyl phosphate. Reaction R01061 (gap), as in step 2 of module M00002.
7. 3-Phospho-D-glyceroyl phosphate <=> 3-Phospho-D-glycerate. Reaction R01512 (FYC62_09620), as in step 3 of module M00002.
8. 3-Phospho-D-glycerate <=> 2-Phospho-D-glycerate. Reaction R01518 (FYC62_02050), as in step 4 of module M00002.
9. 2-Phospho-D-glycerate <=> Phosphoenolpyruvate. Reaction R00658 (FYC62_09855), as in step 5 of module M00002.
10. Phosphoenolpyruvate => Pyruvate. Reaction R00200 (pyk), as in step 6 of module M00002.

Semi-phosphorylative Entner-Doudoroff pathway, gluconate => glycerate-3P (module M00308, partly present):
1. D-Gluconic acid => 2-Dehydro-3-deoxy-D-gluconate. Reaction R01538. No gene is listed for this step.
2. 2-Dehydro-3-deoxy-D-gluconate => 2-Dehydro-3-deoxy-6-phospho-D-gluconate. ATP + 2-Dehydro-3-deoxy-D-gluconate <=> ADP + 2-Dehydro-3-deoxy-6-phospho-D-gluconate (R01541, EC 2.7.1.45). Catalysed by 2-dehydro-3-deoxygluconokinase: FYC62_16235.
3. 2-Dehydro-3-deoxy-6-phospho-D-gluconate <=> D-Glyceraldehyde 3-phosphate + Pyruvate (R05605, EC 4.1.2.14). Catalysed by 2-dehydro-3-deoxyphosphogluconate aldolase / (4S)-4-hydroxy-2-oxoglutarate aldolase: FYC62_16240, FYC62_16450.
4. D-Glyceraldehyde 3-phosphate <=> 3-Phospho-D-glyceroyl phosphate. Reaction R01061 (gap), as in step 2 of module M00002.
5. 3-Phospho-D-glyceroyl phosphate <=> 3-Phospho-D-glycerate. Reaction R01512 (FYC62_09620), as in step 3 of module M00002.

Propanoyl-CoA metabolism, propanoyl-CoA => succinyl-CoA (module M00741, partly present):
1. Propanoyl-CoA => (S)-Methylmalonyl-CoA. ATP + Propanoyl-CoA + HCO3- <=> ADP + Orthophosphate + (S)-Methylmalonyl-CoA (R01859, EC 6.4.1.3). Catalysed by propionyl-CoA carboxylase beta subunit: FYC62_00435.
2. (S)-Methylmalonyl-CoA => (R)-Methylmalonyl-CoA. (R)-Methylmalonyl-CoA <=> (S)-Methylmalonyl-CoA (R02765, EC 5.1.99.1). Catalysed by methylmalonyl-CoA/ethylmalonyl-CoA epimerase: mce (FYC62_07975).
3. (R)-Methylmalonyl-CoA <=> Succinyl-CoA (R00833, EC 5.4.99.2). Catalysed by methylmalonyl-CoA mutase, N-terminal domain: FYC62_16955; methylmalonyl-CoA mutase, C-terminal domain: FYC62_12490.

Serine biosynthesis, glycerate-3P => serine (module M00020, partly present):
1. 3-Phospho-D-glycerate => 3-Phosphonooxypyruvate. 3-Phospho-D-glycerate + NAD+ <=> 3-Phosphonooxypyruvate + NADH + H+ (R01513, EC 1.1.1.95). Catalysed by D-3-phosphoglycerate dehydrogenase / 2-oxoglutarate reductase: FYC62_07525, FYC62_14810, FYC62_15190.
2. 3-Phosphonooxypyruvate => O-Phospho-L-serine. O-Phospho-L-serine + 2-Oxoglutarate <=> 3-Phosphonooxypyruvate + L-Glutamate (R04173, EC 2.6.1.52). Catalysed by phosphoserine aminotransferase: serC (FYC62_07530).
3. O-Phospho-L-serine => L-Serine. Reaction R00582. No gene is listed for this step.

C4-dicarboxylic acid cycle, NADP - malic enzyme type (module M00172, partly present):
1. Phosphoenolpyruvate => Oxaloacetate. Orthophosphate + Oxaloacetate <=> H2O + Phosphoenolpyruvate + CO2 (R00345, EC 4.1.1.31). Catalysed by phosphoenolpyruvate carboxylase: FYC62_05345.
2. Oxaloacetate <=> (S)-Malate. Reaction R00343. No gene is listed for this step.
3. (S)-Malate <=> Pyruvate + CO2. (S)-Malate + NADP+ <=> Pyruvate + CO2 + NADPH + H+ (R00216, EC 1.1.1.40). Catalysed by malate dehydrogenase (oxaloacetate-decarboxylating)(NADP+): FYC62_11415.
4. Pyruvate => Phosphoenolpyruvate. Reaction R00206. No gene is listed for this step.

Further reactions:
* Acetyl-CoA => Malonyl-CoA. ATP + Acetyl-CoA + HCO3- <=> ADP + Orthophosphate + Malonyl-CoA (R00742, EC 6.4.1.2). Catalysed by acetyl-CoA carboxylase, biotin carboxylase subunit: accC (FYC62_09180), accC (FYC62_14760); acetyl-CoA carboxylase carboxyl transferase subunit alpha: FYC62_10170; acetyl-CoA carboxylase carboxyl transferase subunit beta: FYC62_03025; acetyl-CoA carboxylase biotin carboxyl carrier protein: accB (FYC62_14765).
* Crotonoyl-CoA <=> (S)-3-Hydroxybutanoyl-CoA. (S)-3-Hydroxybutanoyl-CoA <=> Crotonoyl-CoA + H2O (R03026, EC 4.2.1.150). Catalysed by short-chain-enoyl-CoA hydratase: FYC62_12495.
* (S)-3-Hydroxybutanoyl-CoA <=> Acetoacetyl-CoA. (S)-3-Hydroxybutanoyl-CoA + NAD+ <=> Acetoacetyl-CoA + NADH + H+ (R01975, EC 1.1.1.35). Catalysed by 3-hydroxyacyl-CoA dehydrogenase: FYC62_15665.
* Acetoacetyl-CoA <=> Acetyl-CoA. 2 Acetyl-CoA <=> CoA + Acetoacetyl-CoA (R00238, EC 2.3.1.9). Catalysed by acetyl-CoA C-acetyltransferase: FYC62_07670.
* (2S)-Ethylmalonyl-CoA <=> (2R)-Ethylmalonyl-CoA (R09979, EC 5.1.99.1). Catalysed by methylmalonyl-CoA/ethylmalonyl-CoA epimerase: mce.
* D-Fructose 1,6-bisphosphate => D-Fructose 6-phosphate. D-Fructose 1,6-bisphosphate + H2O <=> D-Fructose 6-phosphate + Orthophosphate (R00762, EC 3.1.3.11). Catalysed by fructose-1,6-bisphosphatase I: FYC62_08165.
* Glycine => L-Serine. 5,10-Methylenetetrahydrofolate + Glycine + H2O <=> Tetrahydrofolate + L-Serine (R00945, EC 2.1.2.1). Catalysed by glycine hydroxymethyltransferase: FYC62_11500.
* Coenzyme M 7-mercaptoheptanoylthreonine-phosphate heterodisulfide => Coenzyme B + Coenzyme M. Coenzyme M 7-mercaptoheptanoylthreonine-phosphate heterodisulfide + Dihydromethanophenazine <=> Coenzyme B + Coenzyme M + Methanophenazine (R04540, EC 1.8.98.1). Catalysed by heterodisulfide reductase subunit D: FYC62_09550.
* Acetate => Acetyl-CoA. ATP + Acetate + CoA <=> AMP + Diphosphate + Acetyl-CoA (R00235, EC 6.2.1.1). Catalysed by acetyl-CoA synthetase: acs (FYC62_08755).
* 10-Formyltetrahydrofolate => 5,10-Methenyltetrahydrofolate. 5,10-Methenyltetrahydrofolate + H2O <=> 10-Formyltetrahydrofolate + H+ (R01655, EC 3.5.4.9). Catalysed by methylenetetrahydrofolate dehydrogenase (NADP+) / methenyltetrahydrofolate cyclohydrolase: FYC62_05610.
* 5,10-Methenyltetrahydrofolate => 5,10-Methylenetetrahydrofolate. 5,10-Methylenetetrahydrofolate + NADP+ <=> 5,10-Methenyltetrahydrofolate + NADPH (R01220, EC 1.5.1.5). Catalysed by methylenetetrahydrofolate dehydrogenase (NADP+) / methenyltetrahydrofolate cyclohydrolase: FYC62_05610.
* L-Serine => O-Acetyl-L-serine. L-Serine + Acetyl-CoA <=> O-Acetyl-L-serine + CoA (R00586, EC 2.3.1.30). Catalysed by serine O-acetyltransferase: FYC62_16710.
* D-Ribose 5-phosphate <=> 5-Phospho-alpha-D-ribose 1-diphosphate. ATP + D-Ribose 5-phosphate <=> AMP + 5-Phospho-alpha-D-ribose 1-diphosphate (R01049, EC 2.7.6.1). Catalysed by ribose-phosphate pyrophosphokinase: FYC62_10185.
* 2-Oxoglutarate <=> L-Glutamate. L-Glutamate + NADP+ + H2O <=> 2-Oxoglutarate + Ammonia + NADPH + H+ (R00248, EC 1.4.1.3). Catalysed by glutamate dehydrogenase (NAD(P)+): FYC62_09150.
* Pyruvate => Acetyl-CoA. Pyruvate + CoA + NAD+ <=> Acetyl-CoA + CO2 + NADH + H+ (R00209, EC 1.2.1.104). Catalysed by pyruvate dehydrogenase E1 component subunit alpha: pdhA (FYC62_13210); pyruvate dehydrogenase E1 component subunit beta: FYC62_12475; dihydrolipoyl dehydrogenase: lpdA; pyruvate dehydrogenase E2 component (dihydrolipoyllysine-residue acetyltransferase): FYC62_13215.
* (S)-3-Hydroxybutanoyl-CoA <=> Acetoacetyl-CoA. (S)-3-Hydroxybutanoyl-CoA + NADP+ <=> Acetoacetyl-CoA + NADPH + H+ (R01976, EC 1.1.1.157). Catalysed by 3-hydroxybutyryl-CoA dehydrogenase: FYC62_04520.
* 2-Oxoglutarate => Succinyl-CoA. 2-Oxoglutarate + CoA + NAD+ <=> Succinyl-CoA + CO2 + NADH + H+ (R08549, EC 1.2.1.105). Catalysed by 2-oxoglutarate dehydrogenase E1 component: FYC62_11075; dihydrolipoyl dehydrogenase: lpdA; 2-oxoglutarate dehydrogenase E2 component (dihydrolipoamide succinyltransferase): FYC62_07455, odhB.
* alpha-D-Glucose 6-phosphate <=> beta-D-Fructose 6-phosphate (R02740, EC 5.3.1.9). Catalysed by glucose-6-phosphate isomerase: FYC62_16145.
* L-Serine => Ammonia + Pyruvate. L-Serine <=> Pyruvate + Ammonia (R00220, EC 4.3.1.17). Catalysed by L-serine dehydratase: FYC62_07385.
* D-Gluconic acid => 6-Phospho-D-gluconate. ATP + D-Gluconic acid <=> ADP + 6-Phospho-D-gluconate (R01737, EC 2.7.1.12). Catalysed by gluconokinase: FYC62_15275.

Modules complete in this genome:
* Citrate cycle, first carbon oxidation, oxaloacetate => 2-oxoglutarate (M00010)
* Citrate cycle, second carbon oxidation, 2-oxoglutarate => oxaloacetate (M00011)
* Glycolysis, core module involving three-carbon compounds (M00002)
* Pentose phosphate pathway (Pentose phosphate cycle) (M00004)
* PRPP biosynthesis, ribose-5P => PRPP (M00005)
* Pentose phosphate pathway, oxidative phase, glucose-6P => ribulose-5P (M00006)
* Pentose phosphate pathway, non-oxidative phase, fructose-6P => ribose-5P (M00007)
* Citrate cycle (TCA cycle, Krebs cycle) (M00009)
* Glycine cleavage system (M00621)
* CAM (Crassulacean acid metabolism), dark (M00168)
* Pyruvate oxidation, pyruvate => acetyl-CoA (M00307)
